One subsystem of Model Exported from COBRA Toolbox (emilpaulitz/PCM), a genome-scale metabolic model of an organism or community that the file does not name: 5 reactions and 6 genes.

1. rxn07456, EC 6.3.5.5
   2 Adenosine 5-triphosphate + Ammonia + Bicarbonate -> 2 Adenosine 5-diphosphate + Orthophosphate + 2 H+, proton + Carbamoyl phosphate  (chloroplast)
   Genes: ATSus_1_1G36630 or ATSus_1_3G36840

2. 2-(Nomega-L-arginino)succinate arginine-lyase (fumarate-forming), EC 4.3.2.1
   N-(L-Arginino)succinate <-> L-Arginine + 2 H+, proton + Fumarate  (chloroplast)
   Genes: ATSus_1_5G19150

3. L-arginine amidinohydrolase, EC 3.5.3.1
   H2O, water + L-Arginine <-> L-Ornithine + Urea  (chloroplast)
   Genes: At4g08870
   Note: Imported from aragem model, gpr from Uniprot

4. Carbamoyl-phosphate:L-ornithine carbamoyltransferase, EC 2.1.3.3
   L-Ornithine + Carbamoyl phosphate <-> Orthophosphate + L-Citrulline  (chloroplast)
   Genes: ATSus_1_1G67170

5. L-Citrulline:L-aspartate ligase (AMP-forming), EC 6.3.4.5
   Adenosine 5-triphosphate + Aspartate + L-Citrulline -> Diphosphate, Pyrophosphate + Adenosine 5-monophosphate + N-(L-Arginino)succinate  (chloroplast)
   Genes: ATSus_1_4G31940

Subsystem: MetaCyc:urea cycle